KB1 (AGStecher/OMM12-Resource): adenosine deoxyribonucleotides de novo biosynthesis II
Organism: Enterococcus faecalis
21 reactions and 3 genes.

reaction | equation | compartment | EC | gene rule | PMID
rxn00107_c0: ATP:2'-deoxy-5-hydroxymethylcytidine-5'-diphosphate phosphotransferase | ATP + 2'-Deoxy-5-hydroxymethylcytidine-5'-diphosphate ⇌ ADP + 2'-Deoxy-5-hydroxymethylcytidine-5'-triphosphate | cytosol | 2.7.4.6 | - | -
rxn00117_c0: ATP:UDP phosphotransferase | ATP + UDP ⇌ ADP + UTP | cytosol | 2.7.4.6 | - | -
rxn90016_c0: Anaerobic Uridine desoxribonucleotide-triphosphate reductase | H+ + Formate + UTP → H2O + CO2 + dUTP | cytosol | 1.1.98.6 | QQR11165_1 | -
rxn01678_c0: ATP:dUDP phosphotransferase | ATP + dUDP ⇌ ADP + dUTP | cytosol | 2.7.4.6 | - | -
rxn00237_c0: ATP:GDP phosphotransferase | ATP + GDP ⇌ ADP + GTP | cytosol | 2.7.4.6 | - | -
rxn00238_c0: ATP:nucleoside-diphosphate phosphotransferase | ATP + NDP ⇌ ADP + NTP | cytosol | 2.7.4.6 | - | -
rxn00409_c0: ATP:CDP phosphotransferase | ATP + CDP ⇌ ADP + CTP | cytosol | 2.7.4.6 | - | -
rxn90014_c0: Anaerobic Cytosine desoxribonucleotide-triphosphate reductase | H+ + Formate + CTP → H2O + CO2 + dCTP | cytosol | 1.1.98.6 | QQR11165_1 | -
rxn01673_c0: ATP:dCDP phosphotransferase | ATP + dCDP ⇌ ADP + dCTP | cytosol | 2.7.4.6 | - | -
rxn00515_c0: ATP:IDP phosphotransferase | ATP + IDP ⇌ ADP + ITP | cytosol | 2.7.4.6 | - | -
rxn01512_c0: ATP:dTDP phosphotransferase | ATP + dTDP ⇌ ADP + TTP | cytosol | 2.7.4.6 | - | -
rxn02517_c0: ATP:dIDP phosphotransferase | ATP + dIDP ⇌ ADP + dITP | cytosol | 2.7.4.6 | - | -
rxn90013_c0: Anaerobic Adenosine desoxribonucleotide-triphosphate reductase | H+ + ATP + Formate → H2O + CO2 + dATP | cytosol | 1.1.98.6 | QQR11165_1 | -
rxn00839_c0: ATP:dADP phosphotransferase | ATP + dADP ⇌ ADP + dATP | cytosol | 2.7.4.6 | - | -
rxn90015_c0: Anaerobic Guanine desoxribonucleotide-triphosphate reductase | H+ + Formate + GTP → H2O + CO2 + dGTP | cytosol | 1.1.98.6 | QQR11165_1 | -
rxn01353_c0: ATP:dGDP phosphotransferase | ATP + dGDP ⇌ ADP + dGTP | cytosol | 2.7.4.6 | - | -
rxn05231_c0: 2'-Deoxyadenosine 5'-diphosphate:oxidized-thioredoxin 2'-oxidoreductase | ADP + trdrd → H2O + dADP + trdox | cytosol | 1.17.4.1 | QQR11377_1 and QQR11378_1 | -
rxn06641_c0: 2'-Deoxyribonucleoside diphosphate:oxidized-thioredoxin 2'-oxidoreductase | H2O + trdox + 2'-Deoxyribonucleoside diphosphate ⇌ trdrd + Ribonucleoside diphosphate | cytosol | 1.17.4.1 | QQR11377_1 and QQR11378_1 | -
rxn05233_c0: 2'-Deoxyguanosine 5'-diphosphate:oxidized-thioredoxin 2'-oxidoreductase | GDP + trdrd → H2O + dGDP + trdox | cytosol | 1.17.4.1 | QQR11377_1 and QQR11378_1 | -
rxn06075_c0: 2'-Deoxyuridine 5'-diphosphate:oxidized-thioredoxin 2'-oxidoreductase | UDP + trdrd → H2O + dUDP + trdox | cytosol | 1.17.4.1 | QQR11377_1 and QQR11378_1 | -
rxn06076_c0: 2'-Deoxycytidine diphosphate:oxidized-thioredoxin 2'-oxidoreductase | CDP + trdrd → H2O + dCDP + trdox | cytosol | 1.17.4.1 | QQR11377_1 and QQR11378_1 | -

Genes: QQR11377_1, QQR11378_1, QQR11165_1